Pathway: Metabolic pathways - Aerococcus loyolae (part 2 of 4)
KEGG pathway aloy01100
Organism: Aerococcus loyolae (Prokaryotes > Bacteria > Bacilli > Aerococcus)
Genes are placed on KEGG's reference pathway by orthology. The organism may not use every step.

## Serine biosynthesis, glycerate-3P => serine (module M00020, complete in this genome)
2. 3-Phosphonooxypyruvate <=> O-Phospho-L-serine. O-Phospho-L-serine + 2-Oxoglutarate <=> 3-Phosphonooxypyruvate + L-Glutamate (R04173, EC 2.6.1.52). Catalysed by phosphoserine aminotransferase: serC (CJ190_003650).
3. O-Phospho-L-serine <=> L-Serine. O-Phospho-L-serine + H2O <=> L-Serine + Orthophosphate (R00582, EC 3.1.3.3). Catalysed by phosphoserine phosphatase: CJ190_001400.

## C10-C20 isoprenoid biosynthesis, bacteria (module M00364, complete in this genome)
1. Dimethylallyl diphosphate + Isopentenyl diphosphate <=> Geranyl diphosphate. Dimethylallyl diphosphate + Isopentenyl diphosphate <=> Diphosphate + Geranyl diphosphate (R01658, EC 2.5.1.1). Catalysed by geranylgeranyl diphosphate synthase, type II: CJ190_005685.
2. Geranyl diphosphate + Isopentenyl diphosphate <=> trans,trans-Farnesyl diphosphate. Geranyl diphosphate + Isopentenyl diphosphate <=> Diphosphate + trans,trans-Farnesyl diphosphate (R02003, EC 2.5.1.10). Catalysed by geranylgeranyl diphosphate synthase, type II: CJ190_005685.
3. trans,trans-Farnesyl diphosphate + Isopentenyl diphosphate <=> Geranylgeranyl diphosphate. trans,trans-Farnesyl diphosphate + Isopentenyl diphosphate <=> Diphosphate + Geranylgeranyl diphosphate (R02061, EC 2.5.1.29). Catalysed by geranylgeranyl diphosphate synthase, type II: CJ190_005685.

## Proline biosynthesis, glutamate => proline (module M00015, complete in this genome)
1. L-Glutamate <=> L-Glutamyl 5-phosphate. ATP + L-Glutamate <=> ADP + L-Glutamyl 5-phosphate (R00239, EC 2.7.2.11). Catalysed by glutamate 5-kinase: proB (CJ190_001910).
2. L-Glutamyl 5-phosphate <=> L-Glutamate 5-semialdehyde. L-Glutamate 5-semialdehyde + Orthophosphate + NADP+ <=> L-Glutamyl 5-phosphate + NADPH + H+ (R03313, EC 1.2.1.41). Catalysed by glutamate-5-semialdehyde dehydrogenase: CJ190_001905.
3. L-Glutamate 5-semialdehyde <=> (S)-1-Pyrroline-5-carboxylate. L-Glutamate 5-semialdehyde <=> (S)-1-Pyrroline-5-carboxylate + H2O (R03314). Non-enzymatic.
4. (S)-1-Pyrroline-5-carboxylate <=> L-Proline. L-Proline + NADP+ <=> (S)-1-Pyrroline-5-carboxylate + NADPH + H+ (R01251, EC 1.5.1.2). Catalysed by pyrroline-5-carboxylate reductase: proC (CJ190_006805).

## Arginine biosynthesis, ornithine => arginine (module M00844, complete in this genome)
1. Carbamoyl phosphate + L-Ornithine <=> L-Citrulline. Carbamoyl phosphate + L-Ornithine <=> Orthophosphate + L-Citrulline (R01398, EC 2.1.3.3). Catalysed by ornithine carbamoyltransferase: argF (CJ190_001340).
2. L-Citrulline + L-Aspartate <=> N-(L-Arginino)succinate. ATP + L-Citrulline + L-Aspartate <=> AMP + Diphosphate + N-(L-Arginino)succinate (R01954, EC 6.3.4.5). Catalysed by argininosuccinate synthase: CJ190_000160.
3. N-(L-Arginino)succinate <=> L-Arginine + Fumarate. N-(L-Arginino)succinate <=> Fumarate + L-Arginine (R01086, EC 4.3.2.1). Catalysed by argininosuccinate lyase: argH (CJ190_001090).

## Cysteine biosynthesis, serine => cysteine (module M00021, complete in this genome)
1. L-Serine <=> O-Acetyl-L-serine. L-Serine + Acetyl-CoA <=> O-Acetyl-L-serine + CoA (R00586, EC 2.3.1.30). Catalysed by serine O-acetyltransferase: CJ190_005975.
2. O-Acetyl-L-serine + Hydrogen sulfide <=> L-Cysteine. O-Acetyl-L-serine + Hydrogen sulfide <=> L-Cysteine + Acetate (R00897, EC 2.5.1.47). Catalysed by cysteine synthase: cysK (CJ190_005970), CJ190_007265.

## Phosphate acetyltransferase-acetate kinase pathway, acetyl-CoA => acetate (module M00579, complete in this genome)
1. Acetyl-CoA <=> Acetyl phosphate. Acetyl-CoA + Orthophosphate <=> CoA + Acetyl phosphate (R00230, EC 2.3.1.8). Catalysed by phosphate acetyltransferase: pta (CJ190_006410).
2. Acetyl phosphate <=> Acetate. ATP + Acetate <=> ADP + Acetyl phosphate (R00315, EC 2.7.2.1). Catalysed by acetate kinase: CJ190_005140.

## Glycogen degradation, glycogen => glucose-6P (module M00855, complete in this genome)
1. Starch <=> D-Glucose 1-phosphate. Starch + Orthophosphate <=> Amylose + D-Glucose 1-phosphate (R02111, EC 2.4.1.1). Catalysed by glycogen phosphorylase: CJ190_001145; 4-alpha-glucanotransferase: malQ (CJ190_006450); pullulanase: pulA (CJ190_006820).
2. D-Glucose 1-phosphate <=> D-Glucose 6-phosphate (R08639, EC 5.4.2.2). Catalysed by phosphoglucomutase: CJ190_008000.

## Reductive pentose phosphate cycle (Calvin cycle) (module M00165, partly present)
1. CO2 + D-Ribulose 1,5-bisphosphate <=> 3-Phospho-D-glycerate. Reaction R00024. No gene is listed for this step.
2. 3-Phospho-D-glycerate <=> 3-Phospho-D-glyceroyl phosphate. Reaction R01512 (CJ190_003620), as in step 7 of module M00001.
3. 3-Phospho-D-glyceroyl phosphate <=> D-Glyceraldehyde 3-phosphate. Reaction R01061 (gap), as in step 6 of module M00001.
4. D-Glyceraldehyde 3-phosphate <=> Glycerone phosphate. Reaction R01015 (tpiA), as in step 5 of module M00001.
5. D-Glyceraldehyde 3-phosphate + Glycerone phosphate <=> D-Fructose 1,6-bisphosphate. Reaction R01068 (CJ190_000845), as in step 4 of module M00001.
6. D-Fructose 1,6-bisphosphate <=> D-Fructose 6-phosphate. D-Fructose 1,6-bisphosphate + H2O <=> D-Fructose 6-phosphate + Orthophosphate (R00762, EC 3.1.3.11). Catalysed by fructose-1,6-bisphosphatase III: CJ190_008125.
7. D-Fructose 6-phosphate + D-Glyceraldehyde 3-phosphate <=> D-Erythrose 4-phosphate + D-Xylulose 5-phosphate. Reaction R01067 (tkt), as in step 8 of module M00004.
8. D-Erythrose 4-phosphate + Glycerone phosphate <=> Sedoheptulose 1,7-bisphosphate. Sedoheptulose 1,7-bisphosphate <=> Glycerone phosphate + D-Erythrose 4-phosphate (R01829, EC 4.1.2.13). Catalysed by fructose-bisphosphate aldolase, class II: CJ190_000845.
9. From the product of step 7: D-Erythrose 4-phosphate + D-Fructose 6-phosphate <=> Sedoheptulose 7-phosphate + D-Glyceraldehyde 3-phosphate. Reaction R08575 (fsa), as in step 7 of module M00004.
10. From the product of step 8: Sedoheptulose 1,7-bisphosphate <=> Sedoheptulose 7-phosphate. Reaction R01845. No gene is listed for this step.
11. Sedoheptulose 7-phosphate + D-Glyceraldehyde 3-phosphate <=> D-Ribose 5-phosphate + D-Xylulose 5-phosphate. Reaction R01641 (tkt), as in step 6 of module M00004.
12. D-Ribose 5-phosphate <=> D-Ribulose 5-phosphate. Reaction R01056 (rpiA), as in step 5 of module M00004.
13. From the product of step 11: D-Xylulose 5-phosphate <=> D-Ribulose 5-phosphate. Reaction R01529 (rpe), as in step 4 of module M00004.
14. D-Ribulose 5-phosphate <=> D-Ribulose 1,5-bisphosphate. Reaction R01523. No gene is listed for this step.

## Cobalamin biosynthesis, cobyrinate a,c-diamide => cobalamin (module M00122, partly present)
1. Cob(II)yrinate a,c diamide <=> Adenosyl cobyrinate a,c diamide. 2 ATP + 2 Cob(II)yrinate a,c diamide + [Reduced NADPH---hemoprotein reductase] <=> 2 Triphosphate + 2 Adenosyl cobyrinate a,c diamide + [Oxidized NADPH---hemoprotein reductase] (R12184, EC 2.5.1.17). Catalysed by cob(I)alamin adenosyltransferase: CJ190_001495, CJ190_007695.
2. Adenosyl cobyrinate a,c diamide <=> Adenosyl cobyrinate hexaamide. Adenosyl cobyrinate a,c diamide + 4 L-Glutamine + 4 ATP + 4 H2O <=> Adenosyl cobyrinate hexaamide + 4 L-Glutamate + 4 Orthophosphate + 4 ADP (R05225, EC 6.3.5.10). Catalysed by adenosylcobyric acid synthase: CJ190_001490.
3. Adenosyl cobyrinate hexaamide <=> Adenosyl cobinamide. ATP + Adenosyl cobyrinate hexaamide + (R)-1-Aminopropan-2-ol <=> ADP + Orthophosphate + Adenosyl cobinamide (R07302, EC 6.3.1.10). Catalysed by adenosylcobinamide-phosphate synthase: cbiB (CJ190_001410).
4. Adenosyl cobinamide <=> Adenosyl cobinamide phosphate. Adenosyl cobinamide + ATP <=> Adenosyl cobinamide phosphate + ADP (R05221, EC 2.7.1.156). Catalysed by adenosylcobinamide kinase / adenosylcobinamide-phosphate guanylyltransferase: CJ190_001390. Alternatively: Adenosyl cobinamide + GTP <=> Adenosyl cobinamide phosphate + GDP (R06558, EC 2.7.1.156). Catalysed by adenosylcobinamide kinase / adenosylcobinamide-phosphate guanylyltransferase: CJ190_001390.
Alternative to steps 3-4: Adenosyl cobyrinate hexaamide <=> Adenosyl cobinamide phosphate. Adenosyl cobyrinate hexaamide + D-1-Aminopropan-2-ol O-phosphate + ATP <=> Adenosyl cobinamide phosphate + ADP + Orthophosphate (R06529, EC 6.3.1.10). Catalysed by adenosylcobinamide-phosphate synthase: cbiB.
5. Adenosyl cobinamide phosphate <=> Adenosine-GDP-cobinamide. Adenosyl cobinamide phosphate + GTP <=> Adenosine-GDP-cobinamide + Diphosphate (R05222, EC 2.7.7.62). Catalysed by adenosylcobinamide kinase / adenosylcobinamide-phosphate guanylyltransferase: CJ190_001390.
6. New starting compound: Dimethylbenzimidazole <=> N1-(5-Phospho-alpha-D-ribosyl)-5,6-dimethylbenzimidazole. Reaction R04148. No gene is listed for this step.
7. N1-(5-Phospho-alpha-D-ribosyl)-5,6-dimethylbenzimidazole <=> alpha-Ribazole. Reaction R04594. No gene is listed for this step.
8. Adenosine-GDP-cobinamide + alpha-Ribazole <=> Cobamide coenzyme. Cobamide coenzyme + GMP <=> Adenosine-GDP-cobinamide + alpha-Ribazole (R05223, EC 2.7.8.26). Catalysed by adenosylcobinamide-GDP ribazoletransferase: cobS (CJ190_001395).

## Cobalamin biosynthesis, aerobic, uroporphyrinogen III => precorrin 2 => cobyrinate a,c-diamide (module M00925, partly present)
1. Uroporphyrinogen III <=> Precorrin 2. Reaction R03194 (cobA), as in step 1 of module M00924.
2. Precorrin 2 <=> Precorrin 3A. S-Adenosyl-L-methionine + Precorrin 2 <=> S-Adenosyl-L-homocysteine + Precorrin 3A + H+ (R03948, EC 2.1.1.130). Catalysed by precorrin-2/cobalt-factor-2 C20-methyltransferase: cobI.
3. Precorrin 3A <=> Precorrin 3B. Reaction R05217. No gene is listed for this step.
4. Precorrin 3B <=> Precorrin 4. S-Adenosyl-L-methionine + Precorrin 3B <=> S-Adenosyl-L-homocysteine + Precorrin 4 (R05180, EC 2.1.1.131). Catalysed by precorrin-3B C17-methyltransferase / cobalt-factor III methyltransferase: cobJ.
5. Precorrin 4 <=> Precorrin 5. S-Adenosyl-L-methionine + Precorrin 4 <=> S-Adenosyl-L-homocysteine + Precorrin 5 (R05181, EC 2.1.1.133). Catalysed by precorrin-4/cobalt-precorrin-4 C11-methyltransferase: CJ190_001455.
6. Precorrin 5 <=> Precorrin 6X. Reaction R05219. No gene is listed for this step.
7. Precorrin 6X <=> Precorrin 6Y. Precorrin 6Y + NADP+ <=> Precorrin 6X + NADPH + H+ (R05150, EC 1.3.1.54). Catalysed by precorrin-6A/cobalt-precorrin-6A reductase: cobK.
8. Precorrin 6Y <=> Precorrin 8X. Reaction R05149. No gene is listed for this step.
9. Precorrin 8X <=> Hydrogenobyrinate (R05177, EC 5.4.99.61). Catalysed by precorrin-8X/cobalt-precorrin-8 methylmutase: CJ190_001435.
10. Hydrogenobyrinate <=> Hydrogenobyrinate a,c diamide. Hydrogenobyrinate + 2 L-Glutamine + 2 ATP + 2 H2O <=> Hydrogenobyrinate a,c diamide + 2 Orthophosphate + 2 L-Glutamate + 2 ADP (R05224, EC 6.3.5.9). Catalysed by cobyrinic acid a,c-diamide synthase: CJ190_001430.
11. Hydrogenobyrinate a,c diamide <=> Cob(II)yrinate a,c diamide. Reaction R05227. No gene is listed for this step.

## De novo pyrimidine biosynthesis, glutamine (+ PRPP) => UMP (module M00051, partly present)
1. L-Glutamine <=> Carbamoyl phosphate. 2 ATP + L-Glutamine + HCO3- + H2O <=> 2 ADP + Orthophosphate + L-Glutamate + Carbamoyl phosphate (R00575, EC 6.3.5.5). Catalysed by carbamoyl-phosphate synthase large subunit: carB (CJ190_004000); carbamoyl-phosphate synthase small subunit: CJ190_003995.
2. Carbamoyl phosphate <=> N-Carbamoyl-L-aspartate. Carbamoyl phosphate + L-Aspartate <=> Orthophosphate + N-Carbamoyl-L-aspartate (R01397, EC 2.1.3.2). Catalysed by aspartate carbamoyltransferase catalytic subunit: CJ190_004005.
3. N-Carbamoyl-L-aspartate <=> (S)-Dihydroorotate. (S)-Dihydroorotate + H2O <=> N-Carbamoyl-L-aspartate (R01993, EC 3.5.2.3). Catalysed by dihydroorotase: CJ190_004010.
4. (S)-Dihydroorotate <=> Orotate. (S)-Dihydroorotate + NAD+ <=> Orotate + H+ + NADH (R01869, EC 1.3.1.14). Catalysed by dihydroorotate dehydrogenase (NAD+) catalytic subunit: CJ190_004015.
5. Orotate + 5-Phospho-alpha-D-ribose 1-diphosphate <=> Orotidine 5'-phosphate. Orotidine 5'-phosphate + Diphosphate <=> Orotate + 5-Phospho-alpha-D-ribose 1-diphosphate (R01870, EC 2.4.2.10). Catalysed by orotate phosphoribosyltransferase: pyrE (CJ190_003705).
6. Orotidine 5'-phosphate <=> UMP. Orotidine 5'-phosphate <=> UMP + CO2 (R00965, EC 4.1.1.23). Catalysed by orotidine-5'-phosphate decarboxylase: pyrF (CJ190_003700).

## C5 isoprenoid biosynthesis, mevalonate pathway (module M00095, partly present)
1. Acetyl-CoA <=> Acetoacetyl-CoA. 2 Acetyl-CoA <=> CoA + Acetoacetyl-CoA (R00238, EC 2.3.1.9). Catalysed by acetyl-CoA C-acetyltransferase: CJ190_004220.
2. Acetoacetyl-CoA + Acetyl-CoA <=> (S)-3-Hydroxy-3-methylglutaryl-CoA. (S)-3-Hydroxy-3-methylglutaryl-CoA + CoA <=> Acetyl-CoA + H2O + Acetoacetyl-CoA (R01978, EC 2.3.3.10). Catalysed by hydroxymethylglutaryl-CoA synthase: CJ190_002020.
3. (S)-3-Hydroxy-3-methylglutaryl-CoA <=> (R)-Mevalonate. Reaction R02082. No gene is listed for this step.
4. (R)-Mevalonate <=> (R)-5-Phosphomevalonate. ATP + (R)-Mevalonate <=> ADP + (R)-5-Phosphomevalonate (R02245, EC 2.7.1.36). Catalysed by mevalonate kinase: mvk (CJ190_005950).
5. (R)-5-Phosphomevalonate <=> (R)-5-Diphosphomevalonate. ATP + (R)-5-Phosphomevalonate <=> ADP + (R)-5-Diphosphomevalonate (R03245, EC 2.7.4.2). Catalysed by phosphomevalonate kinase: CJ190_005960.
6. (R)-5-Diphosphomevalonate <=> Isopentenyl diphosphate. ATP + (R)-5-Diphosphomevalonate <=> ADP + Orthophosphate + Isopentenyl diphosphate + CO2 (R01121, EC 4.1.1.33). Catalysed by diphosphomevalonate decarboxylase: mvaD (CJ190_005955).
7. Isopentenyl diphosphate <=> Dimethylallyl diphosphate (R01123, EC 5.3.3.2). Catalysed by isopentenyl-diphosphate Delta-isomerase: fni (CJ190_005965).

## Pimeloyl-ACP biosynthesis, BioC-BioH pathway, malonyl-ACP => pimeloyl-ACP (module M00572, partly present)
1. Malonyl-[acyl-carrier protein] <=> Malonyl-[acp] methyl ester. Reaction R09543. No gene is listed for this step.
2. Malonyl-[acp] methyl ester <=> 3-Ketoglutaryl-[acp] methyl ester. Malonyl-[acp] methyl ester + Malonyl-[acyl-carrier protein] <=> 3-Ketoglutaryl-[acp] methyl ester + CO2 + Acyl-carrier protein (R10115, EC 2.3.1.179). Catalysed by 3-oxoacyl-[acyl-carrier-protein] synthase II: fabF.
3. 3-Ketoglutaryl-[acp] methyl ester <=> 3-Hydroxyglutaryl-[acp] methyl ester. 3-Ketoglutaryl-[acp] methyl ester + NADPH + H+ <=> 3-Hydroxyglutaryl-[acp] methyl ester + NADP+ (R10116, EC 1.1.1.100). Catalysed by 3-oxoacyl-[acyl-carrier protein] reductase: fabG.
4. 3-Hydroxyglutaryl-[acp] methyl ester <=> Enoylglutaryl-[acp] methyl ester. 3-Hydroxyglutaryl-[acp] methyl ester <=> Enoylglutaryl-[acp] methyl ester + H2O (R10117, EC 4.2.1.59). Catalysed by 3-hydroxyacyl-[acyl-carrier-protein] dehydratase: fabZ.
5. Enoylglutaryl-[acp] methyl ester <=> Glutaryl-[acp] methyl ester. Reaction R10118. No gene is listed for this step.
6. Glutaryl-[acp] methyl ester <=> 3-Ketopimeloyl-[acp] methyl ester. Glutaryl-[acp] methyl ester + Malonyl-[acyl-carrier protein] <=> 3-Ketopimeloyl-[acp] methyl ester + CO2 + Acyl-carrier protein (R10119, EC 2.3.1.179). Catalysed by 3-oxoacyl-[acyl-carrier-protein] synthase II: fabF.
7. 3-Ketopimeloyl-[acp] methyl ester <=> 3-Hydroxypimeloyl-[acp] methyl ester. 3-Ketopimeloyl-[acp] methyl ester + NADPH + H+ <=> 3-Hydroxypimeloyl-[acp] methyl ester + NADP+ (R10120, EC 1.1.1.100). Catalysed by 3-oxoacyl-[acyl-carrier protein] reductase: fabG.
8. 3-Hydroxypimeloyl-[acp] methyl ester <=> Enoylpimeloyl-[acp] methyl ester. 3-Hydroxypimeloyl-[acp] methyl ester <=> Enoylpimeloyl-[acp] methyl ester + H2O (R10121, EC 4.2.1.59). Catalysed by 3-hydroxyacyl-[acyl-carrier-protein] dehydratase: fabZ.
9. Enoylpimeloyl-[acp] methyl ester <=> Pimeloyl-[acyl-carrier protein] methyl ester. Reaction R10122. No gene is listed for this step.
10. Pimeloyl-[acyl-carrier protein] methyl ester <=> Pimeloyl-[acyl-carrier protein]. Reaction R09725. No gene is listed for this step.

## Tryptophan biosynthesis, chorismate => tryptophan (module M00023, partly present)
1. Chorismate <=> Anthranilate. Reaction R00985 or R00986. No gene is listed for this step.
2. Anthranilate <=> N-(5-Phospho-D-ribosyl)anthranilate. N-(5-Phospho-D-ribosyl)anthranilate + Diphosphate <=> Anthranilate + 5-Phospho-alpha-D-ribose 1-diphosphate (R01073, EC 2.4.2.18). Catalysed by anthranilate phosphoribosyltransferase: trpD (CJ190_000795).
3. N-(5-Phospho-D-ribosyl)anthranilate <=> 1-(2-Carboxyphenylamino)-1-deoxy-D-ribulose 5-phosphate (R03509, EC 5.3.1.24). Catalysed by phosphoribosylanthranilate isomerase: CJ190_000785.
4. 1-(2-Carboxyphenylamino)-1-deoxy-D-ribulose 5-phosphate <=> Indoleglycerol phosphate. 1-(2-Carboxyphenylamino)-1-deoxy-D-ribulose 5-phosphate <=> Indoleglycerol phosphate + CO2 + H2O (R03508, EC 4.1.1.48). Catalysed by indole-3-glycerol phosphate synthase: trpC (CJ190_000790).
5. Indoleglycerol phosphate <=> L-Tryptophan. L-Serine + Indoleglycerol phosphate <=> L-Tryptophan + D-Glyceraldehyde 3-phosphate + H2O (R02722, EC 4.2.1.20). Catalysed by tryptophan synthase alpha chain: trpA (CJ190_000775); tryptophan synthase beta chain: trpB (CJ190_000155), trpB (CJ190_000780).

## Guanine ribonucleotide biosynthesis, IMP => GDP,GTP (module M00050, partly present)
1. IMP <=> Xanthosine 5'-phosphate. IMP + NAD+ + H2O <=> Xanthosine 5'-phosphate + NADH + H+ (R01130, EC 1.1.1.205). Catalysed by IMP dehydrogenase: guaB (CJ190_002875).
2. Xanthosine 5'-phosphate <=> GMP. ATP + Xanthosine 5'-phosphate + Ammonia <=> AMP + Diphosphate + GMP (R01230, EC 6.3.5.2). Catalysed by GMP synthase (glutamine-hydrolysing): guaA (CJ190_005945). Alternatively: ATP + Xanthosine 5'-phosphate + L-Glutamine + H2O <=> AMP + Diphosphate + GMP + L-Glutamate (R01231, EC 6.3.5.2). Catalysed by GMP synthase (glutamine-hydrolysing): guaA.
3. GMP <=> GDP. ATP + GMP <=> ADP + GDP (R00332, EC 2.7.4.8). Catalysed by guanylate kinase: gmk (CJ190_002255).
4. GDP <=> GTP. Reaction R00330. No gene is listed for this step.

## Deoxyribonucleotide biosynthesis, ADP/GDP/CDP/UDP => dATP/dGTP/dCTP/dUTP (module M00053, partly present)
1. ADP <=> dADP. dADP + Thioredoxin disulfide + H2O <=> Thioredoxin + ADP (R02017, EC 1.17.4.1). Catalysed by ribonucleoside-diphosphate reductase alpha chain: nrdE (CJ190_006180), CJ190_007705; ribonucleoside-diphosphate reductase beta chain: nrdF (CJ190_006190).
2. dADP <=> dATP. Reaction R01137. No gene is listed for this step.
3. New starting compound: GDP <=> dGDP. dGDP + Thioredoxin disulfide + H2O <=> GDP + Thioredoxin (R02019, EC 1.17.4.1). Catalysed by ribonucleoside-diphosphate reductase alpha chain: nrdE, CJ190_007705; ribonucleoside-diphosphate reductase beta chain: nrdF.
4. dGDP <=> dGTP. Reaction R01857. No gene is listed for this step.
5. New starting compound: CDP <=> dCDP. dCDP + Thioredoxin disulfide + H2O <=> Thioredoxin + CDP (R02024, EC 1.17.4.1). Catalysed by ribonucleoside-diphosphate reductase alpha chain: nrdE, CJ190_007705; ribonucleoside-diphosphate reductase beta chain: nrdF.
6. dCDP <=> dCTP. Reaction R02326. No gene is listed for this step.
7. New starting compound: UDP <=> dUDP. dUDP + Thioredoxin disulfide + H2O <=> Thioredoxin + UDP (R02018, EC 1.17.4.1). Catalysed by ribonucleoside-diphosphate reductase alpha chain: nrdE, CJ190_007705; ribonucleoside-diphosphate reductase beta chain: nrdF.
8. dUDP <=> dUTP. Reaction R02331. No gene is listed for this step.

## Semi-phosphorylative Entner-Doudoroff pathway, gluconate => glycerate-3P (module M00308, partly present)
1. D-Gluconic acid <=> 2-Dehydro-3-deoxy-D-gluconate. Reaction R01538. No gene is listed for this step.
2. 2-Dehydro-3-deoxy-D-gluconate <=> 2-Dehydro-3-deoxy-6-phospho-D-gluconate. ATP + 2-Dehydro-3-deoxy-D-gluconate <=> ADP + 2-Dehydro-3-deoxy-6-phospho-D-gluconate (R01541, EC 2.7.1.45). Catalysed by 2-dehydro-3-deoxygluconokinase: CJ190_007765.
3. 2-Dehydro-3-deoxy-6-phospho-D-gluconate <=> D-Glyceraldehyde 3-phosphate + Pyruvate (R05605, EC 4.1.2.14). Catalysed by 2-dehydro-3-deoxyphosphogluconate aldolase / (4S)-4-hydroxy-2-oxoglutarate aldolase: eda (CJ190_001165).
4. D-Glyceraldehyde 3-phosphate <=> 3-Phospho-D-glyceroyl phosphate. Reaction R01061 (gap), as in step 6 of module M00001.
5. 3-Phospho-D-glyceroyl phosphate <=> 3-Phospho-D-glycerate. Reaction R01512 (CJ190_003620), as in step 7 of module M00001.

## Pyrimidine deoxyribonucleotide biosynthesis, UDP => dTTP (module M00938, partly present)
1. UDP <=> dUDP. Reaction R02018 (nrdE, CJ190_007705, nrdF), as in step 7 of module M00053.
2. dUDP <=> dUTP. Reaction R02331. No gene is listed for this step.
3. dUTP <=> dUMP. dUTP + H2O <=> dUMP + Diphosphate (R02100, EC 3.6.1.23). Catalysed by dUTP diphosphatase: CJ190_000360.
4. dUMP <=> dTMP. dUMP + 5,10-Methylenetetrahydrofolate <=> Dihydrofolate + dTMP (R02101, EC 2.1.1.45). Catalysed by thymidylate synthase: CJ190_004410.
5. dTMP <=> dTDP. ATP + dTMP <=> ADP + dTDP (R02094, EC 2.7.4.9). Catalysed by dTMP kinase: tmk (CJ190_007585).
6. dTDP <=> dTTP. Reaction R02093. No gene is listed for this step.

## Adenine ribonucleotide biosynthesis, IMP => ADP,ATP (module M00049, partly present)
1. IMP <=> N6-(1,2-Dicarboxyethyl)-AMP. GTP + IMP + L-Aspartate <=> GDP + Orthophosphate + N6-(1,2-Dicarboxyethyl)-AMP (R01135, EC 6.3.4.4). Catalysed by adenylosuccinate synthase: CJ190_001055.
2. N6-(1,2-Dicarboxyethyl)-AMP <=> AMP. N6-(1,2-Dicarboxyethyl)-AMP <=> Fumarate + AMP (R01083, EC 4.3.2.2). Catalysed by adenylosuccinate lyase: purB.
3. AMP <=> ADP. ATP + AMP <=> 2 ADP (R00127, EC 2.7.4.3). Catalysed by adenylate kinase: CJ190_007110.
4. ADP <=> ATP. Reaction R00331. No gene is listed for this step.

## NAD biosynthesis, aspartate => quinolinate => NAD (module M00115, partly present)
1. L-Aspartate <=> Iminoaspartate. Reaction R00481 or R07410 or R07407. No gene is listed for this step.
2. Iminoaspartate <=> Quinolinate. Reaction R04292. No gene is listed for this step.
3. Quinolinate <=> Nicotinate D-ribonucleotide. Nicotinate D-ribonucleotide + Diphosphate + CO2 <=> Quinolinate + 5-Phospho-alpha-D-ribose 1-diphosphate (R03348, EC 2.4.2.19). Catalysed by nicotinate-nucleotide pyrophosphorylase (carboxylating): nadC (CJ190_000310).
4. Nicotinate D-ribonucleotide <=> Deamino-NAD+. ATP + Nicotinate D-ribonucleotide <=> Diphosphate + Deamino-NAD+ (R03005, EC 2.7.7.18). Catalysed by nicotinate-nucleotide adenylyltransferase: CJ190_002935.
5. Deamino-NAD+ <=> NAD+. ATP + Deamino-NAD+ + Ammonia <=> AMP + Diphosphate + NAD+ (R00189, EC 6.3.1.5). Catalysed by NAD+ synthase: nadE (CJ190_007845).

## Cysteine biosynthesis, methionine => cysteine (module M00609, partly present)
1. L-Methionine <=> S-Adenosyl-L-methionine. Orthophosphate + Diphosphate + S-Adenosyl-L-methionine <=> ATP + L-Methionine + H2O (R00177, EC 2.5.1.6). Catalysed by S-adenosylmethionine synthetase: metK (CJ190_001955).
2. S-Adenosyl-L-methionine <=> S-Adenosyl-L-homocysteine. Reaction R10404. No gene is listed for this step.
3. S-Adenosyl-L-homocysteine <=> S-Ribosyl-L-homocysteine. S-Adenosyl-L-homocysteine + H2O <=> S-Ribosyl-L-homocysteine + Adenine (R00194, EC 3.2.2.9). Catalysed by adenosylhomocysteine nucleosidase: CJ190_003075.
4. S-Ribosyl-L-homocysteine <=> L-Homocysteine. S-Ribosyl-L-homocysteine <=> (S)-4,5-Dihydroxypentane-2,3-dione + L-Homocysteine (R01291, EC 4.4.1.21). Catalysed by S-ribosylhomocysteine lyase: CJ190_000530.
5. L-Homocysteine <=> L-Cystathionine. Reaction R10305. No gene is listed for this step.
6. L-Cystathionine <=> L-Cysteine. Reaction R01001. No gene is listed for this step.

## Thiamine salvage pathway, HMP/HET => TMP (module M00899, partly present)
1. 5-(2-Hydroxyethyl)-4-methylthiazole <=> 4-Methyl-5-(2-phosphooxyethyl)thiazole. ATP + 5-(2-Hydroxyethyl)-4-methylthiazole <=> ADP + 4-Methyl-5-(2-phosphooxyethyl)thiazole (R04448, EC 2.7.1.50). Catalysed by hydroxyethylthiazole kinase: CJ190_000325.
2. New starting compound: 4-Amino-5-hydroxymethyl-2-methylpyrimidine <=> 4-Amino-2-methyl-5-(phosphooxymethyl)pyrimidine. ATP + 4-Amino-5-hydroxymethyl-2-methylpyrimidine <=> ADP + 4-Amino-2-methyl-5-(phosphooxymethyl)pyrimidine (R03471, EC 2.7.1.49). Catalysed by hydroxymethylpyrimidine/phosphomethylpyrimidine kinase: thiD (CJ190_000335).
3. 4-Amino-2-methyl-5-(phosphooxymethyl)pyrimidine <=> 4-Amino-5-hydroxymethyl-2-methylpyrimidine diphosphate. ATP + 4-Amino-2-methyl-5-(phosphooxymethyl)pyrimidine <=> ADP + 4-Amino-5-hydroxymethyl-2-methylpyrimidine diphosphate (R04509, EC 2.7.4.7). Catalysed by hydroxymethylpyrimidine/phosphomethylpyrimidine kinase: thiD.
4. 4-Amino-5-hydroxymethyl-2-methylpyrimidine diphosphate + 4-Methyl-5-(2-phosphooxyethyl)thiazole <=> Thiamin monophosphate. Reaction R03223. No gene is listed for this step.

## Glutathione biosynthesis, glutamate => glutathione (module M00118, partly present)
1. L-Glutamate <=> gamma-L-Glutamyl-L-cysteine. ATP + L-Glutamate + L-Cysteine <=> ADP + Orthophosphate + gamma-L-Glutamyl-L-cysteine (R00894, EC 6.3.2.2). Catalysed by glutamate---cysteine ligase: gshAB (CJ190_006145).
2. gamma-L-Glutamyl-L-cysteine <=> Glutathione. ATP + gamma-L-Glutamyl-L-cysteine + Glycine <=> ADP + Orthophosphate + Glutathione (R00497, EC 6.3.2.3). Catalysed by glutamate---cysteine ligase / glutathione synthase: gshAB.

## C4-dicarboxylic acid cycle, NADP - malic enzyme type (module M00172, partly present)
1. Phosphoenolpyruvate <=> Oxaloacetate. Orthophosphate + Oxaloacetate <=> H2O + Phosphoenolpyruvate + CO2 (R00345, EC 4.1.1.31). Catalysed by phosphoenolpyruvate carboxylase: ppc (CJ190_008950).
2. Oxaloacetate <=> (S)-Malate. Reaction R00343. No gene is listed for this step.
3. (S)-Malate <=> Pyruvate + CO2. Reaction R00216. No gene is listed for this step.
4. Pyruvate <=> Phosphoenolpyruvate. ATP + Pyruvate + Orthophosphate <=> AMP + Phosphoenolpyruvate + Diphosphate (R00206, EC 2.7.9.1). Catalysed by pyruvate, orthophosphate dikinase: ppdK (CJ190_000425).

## Guanine ribonucleotide degradation, GMP => Urate (module M00959, partly present)
1. GMP <=> Guanosine. Reaction R01227. No gene is listed for this step.
2. Guanosine <=> Guanine. Guanosine + Orthophosphate <=> Guanine + alpha-D-Ribose 1-phosphate (R02147, EC 2.4.2.1). Catalysed by purine-nucleoside/S-methyl-5'-thioadenosine phosphorylase / adenosine deaminase: pgeF (CJ190_000345).
3. Guanine <=> Xanthine. Guanine + H2O <=> Xanthine + Ammonia (R01676, EC 3.5.4.3). Catalysed by guanine deaminase: guaD (CJ190_008905).
4. Xanthine <=> Urate. Reaction R02103 or R02107. No gene is listed for this step.

## Further reactions
3-Oxohexanoyl-CoA <=> Butanoyl-CoA + Acetyl-CoA. Acetyl-CoA + Butanoyl-CoA <=> CoA + 3-Oxohexanoyl-CoA (R01177, EC 2.3.1.9). Catalysed by acetyl-CoA C-acetyltransferase: CJ190_004220.
Crotonoyl-CoA <=> (S)-3-Hydroxybutanoyl-CoA. (S)-3-Hydroxybutanoyl-CoA <=> Crotonoyl-CoA + H2O (R03026, EC 4.2.1.150). Catalysed by short-chain-enoyl-CoA hydratase: CJ190_002480, CJ190_004195.
Propenoyl-CoA <=> Propanoyl-CoA. Propanoyl-CoA + NADP+ <=> Propenoyl-CoA + NADPH + H+ (R00919, EC 1.3.1.-). Catalysed by acrylyl-CoA reductase (NADPH): CJ190_006925.
Succinyl-CoA <=> Succinate semialdehyde. Succinyl-CoA + NADPH + H+ <=> Succinate semialdehyde + NADP+ + CoA (R09280, EC 1.2.1.76). Catalysed by succinate-semialdehyde dehydrogenase: CJ190_002465.
2-Hydroxymuconate <=> gamma-Oxalocrotonate (R03966, EC 5.3.2.6). Catalysed by 4-oxalocrotonate tautomerase: CJ190_008100.
Acetaldehyde <=> Acetyl-CoA. Acetaldehyde + CoA + NAD+ <=> Acetyl-CoA + NADH + H+ (R00228, EC 1.2.1.10). Catalysed by acetaldehyde dehydrogenase / alcohol dehydrogenase: adhE (CJ190_000340).
2-Hydroxy-5-methyl-cis,cis-muconate <=> 2-Oxo-5-methyl-cis-muconate (R05389, EC 5.3.2.6). Catalysed by 4-oxalocrotonate tautomerase: CJ190_008100.
Pyruvate <=> Oxaloacetate. ATP + Pyruvate + HCO3- <=> ADP + Orthophosphate + Oxaloacetate (R00344, EC 6.4.1.1). Catalysed by pyruvate carboxylase: CJ190_002165.
2-Oxoglutarate <=> L-Glutamate. L-Glutamate + NADP+ + H2O <=> 2-Oxoglutarate + Ammonia + NADPH + H+ (R00248, EC 1.4.1.4). Catalysed by glutamate dehydrogenase (NADP+): gdhA (CJ190_004730).
6-(Hydroxymethyl)-7,8-dihydropterin <=> 6-Hydroxymethyl-7,8-dihydropterin diphosphate. ATP + 6-(Hydroxymethyl)-7,8-dihydropterin <=> AMP + 6-Hydroxymethyl-7,8-dihydropterin diphosphate (R03503, EC 2.7.6.3). Catalysed by 2-amino-4-hydroxy-6-hydroxymethyldihydropteridine diphosphokinase: folK (CJ190_004535).
6-(Hydroxymethyl)-7,8-dihydropterin <=> Dihydropteroate. 6-(Hydroxymethyl)-7,8-dihydropterin + 4-Aminobenzoate <=> Dihydropteroate + H2O (R03066, EC 2.5.1.15). Catalysed by dihydropteroate synthase: folP (CJ190_004530).
6-Hydroxymethyl-7,8-dihydropterin diphosphate <=> Dihydropteroate. 6-Hydroxymethyl-7,8-dihydropterin diphosphate + 4-Aminobenzoate <=> Diphosphate + Dihydropteroate (R03067, EC 2.5.1.15). Catalysed by dihydropteroate synthase: folP.
Dihydropteroate <=> Dihydrofolate. ATP + Dihydropteroate + L-Glutamate <=> ADP + Orthophosphate + Dihydrofolate (R02237, EC 6.3.2.12, 6.3.2.17). Catalysed by dihydrofolate synthase / folylpolyglutamate synthase: CJ190_006500.
Dihydrofolate <=> Tetrahydrofolate. Tetrahydrofolate + NAD+ <=> Dihydrofolate + NADH + H+ (R00936, EC 1.5.1.3). Catalysed by dihydrofolate reductase: CJ190_004415.
Dihydrofolate <=> Tetrahydrofolate. Tetrahydrofolate + NADP+ <=> Dihydrofolate + NADPH + H+ (R00939, EC 1.5.1.3). Catalysed by dihydrofolate reductase: CJ190_004415.
5'-Methylthioadenosine <=> 5-Methylthio-D-ribose. 5'-Methylthioadenosine + H2O <=> Adenine + 5-Methylthio-D-ribose (R01401, EC 3.2.2.9). Catalysed by adenosylhomocysteine nucleosidase: CJ190_003075.
5'-Methylthioadenosine <=> S-Methyl-5-thio-D-ribose 1-phosphate. 5'-Methylthioadenosine + Orthophosphate <=> Adenine + S-Methyl-5-thio-D-ribose 1-phosphate (R01402, EC 2.4.2.28). Catalysed by purine-nucleoside/S-methyl-5'-thioadenosine phosphorylase / adenosine deaminase: pgeF.
Glutaryl-CoA <=> Crotonoyl-CoA. Glutaryl-CoA + Electron-transferring flavoprotein <=> Crotonoyl-CoA + Reduced electron-transferring flavoprotein + CO2 (R02488, EC 1.3.8.6). Catalysed by glutaryl-CoA dehydrogenase: CJ190_009170.
L-Glutamate <=> L-Glutamyl-tRNA(Glu). tRNA(Glu) + L-Glutamate + ATP <=> L-Glutamyl-tRNA(Glu) + Diphosphate + AMP (R05578, EC 6.1.1.24). Catalysed by nondiscriminating glutamyl-tRNA synthetase: gltX (CJ190_007910).
Porphobilinogen <=> Hydroxymethylbilane. 4 Porphobilinogen + H2O <=> Hydroxymethylbilane + 4 Ammonia (R00084, EC 2.5.1.61). Catalysed by hydroxymethylbilane synthase: hemC (CJ190_001505).
Hydroxymethylbilane <=> Uroporphyrinogen III. Hydroxymethylbilane <=> Uroporphyrinogen III + H2O (R03165, EC 4.2.1.75). Catalysed by uroporphyrinogen III methyltransferase / synthase: cobA.
Glycine <=> Ammonia. Glycine + Tetrahydrofolate + NAD+ <=> 5,10-Methylenetetrahydrofolate + Ammonia + CO2 + NADH + H+ (R01221, EC 1.4.1.27). Catalysed by dihydrolipoyl dehydrogenase: lpdA (CJ190_002110), CJ190_002510, lpdA (CJ190_009200); glycine cleavage system H protein: CJ190_005360.
Riboflavin <=> FMN. ATP + Riboflavin <=> ADP + FMN (R00549, EC 2.7.1.26). Catalysed by riboflavin kinase / FMN adenylyltransferase: ribF (CJ190_004355).
FMN <=> FAD. ATP + FMN <=> Diphosphate + FAD (R00161, EC 2.7.7.2). Catalysed by riboflavin kinase / FMN adenylyltransferase: ribF.
Adenylyl-[sulfur-carrier protein] <=> Thiocarboxy-[sulfur-carrier protein]. [Enzyme]-S-sulfanylcysteine + Adenylyl-[sulfur-carrier protein] + Reduced acceptor <=> AMP + Thiocarboxy-[sulfur-carrier protein] + [Enzyme]-cysteine + Acceptor (R07461, EC 2.8.1.4). Catalysed by tRNA uracil 4-sulfurtransferase: thiI (CJ190_003095).
N-Acetyl-L-2-amino-6-oxopimelate <=> N6-Acetyl-LL-2,6-diaminoheptanedioate. N6-Acetyl-LL-2,6-diaminoheptanedioate + 2-Oxoglutarate <=> N-Acetyl-L-2-amino-6-oxopimelate + L-Glutamate (R04467, EC 2.6.1.-). Catalysed by aminotransferase: CJ190_007530.
UDP-glucose <=> UDP-glucuronate. UDP-glucose + H2O + 2 NAD+ <=> UDP-glucuronate + 2 NADH + 2 H+ (R00286, EC 1.1.1.22). Catalysed by UDPglucose 6-dehydrogenase: CJ190_005535.
beta-D-Glucuronoside <=> D-Glucuronate. H2O + beta-D-Glucuronoside <=> D-Glucuronate + Alcohol (R01478, EC 3.2.1.31). Catalysed by beta-glucuronidase: uidA (CJ190_001250).
